Biosynthesis of secondary metabolites - Methanothermobacter thermautotrophicus (part 2 of 2)
KEGG pathway mth01110
Organism: Methanothermobacter thermautotrophicus (Prokaryotes > Archaea > Methanobacteriota > Methanothermobacter)
Derived from the reference map by orthology, which does not show that the pathway is active here.

[Further reactions]
  Indoleglycerol phosphate <=> Indole. Indoleglycerol phosphate <=> Indole + D-Glyceraldehyde 3-phosphate (R02340, EC 4.2.1.20). Catalysed by tryptophan synthase alpha chain: MTH_1660; tryptophan synthase beta chain: MTH_1659; tryptophan synthase beta chain: MTH_1476.
  L-Methionine <=> S-Adenosyl-L-methionine. Orthophosphate + Diphosphate + S-Adenosyl-L-methionine <=> ATP + L-Methionine + H2O (R00177, EC 2.5.1.6). Catalysed by S-adenosylmethionine synthetase: MTH_1376.
  Acetyl-CoA + Oxaloacetate <=> Citrate. Citrate + CoA <=> Acetyl-CoA + H2O + Oxaloacetate (R00351, EC 2.3.3.1). Catalysed by citrate synthase: MTH_1726, MTH_962.
  (S)-Malate <=> Oxaloacetate. (S)-Malate + NAD+ <=> Oxaloacetate + NADH + H+ (R00342, EC 1.1.1.37). Catalysed by malate dehydrogenase: MTH_188.
  L-Aspartate <=> beta-Alanine. L-Aspartate <=> beta-Alanine + CO2 (R00489, EC 4.1.1.11). Catalysed by tyrosine decarboxylase / aspartate 1-decarboxylase: MTH_1116.
  L-Arogenate <=> L-Phenylalanine. L-Arogenate <=> L-Phenylalanine + H2O + CO2 (R00691, EC 4.2.1.51). Catalysed by prephenate dehydratase: MTH_1220.
  Acetate <=> Acetyl-CoA. ATP + Acetate + CoA <=> AMP + Diphosphate + Acetyl-CoA (R00235, EC 6.2.1.1). Catalysed by acetyl-CoA synthetase: MTH_217, MTH_701.
  L-Aspartate <=> Oxaloacetate. L-Aspartate + 2-Oxoglutarate <=> Oxaloacetate + L-Glutamate (R00355, EC 2.6.1.1). Catalysed by aspartate aminotransferase: MTH_1894.
  Glycerone phosphate <=> sn-Glycerol 1-phosphate. sn-Glycerol 1-phosphate + NAD+ <=> Glycerone phosphate + NADH + H+ (R05679, EC 1.1.1.261). Catalysed by glycerol-1-phosphate dehydrogenase [NAD(P)+]: MTH_610.
  sn-Glycerol 1-phosphate <=> 3-(O-Geranylgeranyl)-sn-glycerol 1-phosphate. Geranylgeranyl diphosphate + sn-Glycerol 1-phosphate <=> Diphosphate + 3-(O-Geranylgeranyl)-sn-glycerol 1-phosphate (R04158, EC 2.5.1.41). Catalysed by phosphoglycerol geranylgeranyltransferase: MTH_552.
  3-(O-Geranylgeranyl)-sn-glycerol 1-phosphate <=> 2,3-Bis-(O-geranylgeranyl)-sn-glycerol 1-phosphate. Geranylgeranyl diphosphate + 3-(O-Geranylgeranyl)-sn-glycerol 1-phosphate <=> Diphosphate + 2,3-Bis-(O-geranylgeranyl)-sn-glycerol 1-phosphate (R04520, EC 2.5.1.42). Catalysed by geranylgeranylglycerol-phosphate geranylgeranyltransferase: MTH_1098.
  2,3-Bis-(O-geranylgeranyl)-sn-glycerol 1-phosphate <=> CDP-2,3-bis-(O-geranylgeranyl)-sn-glycerol. CTP + 2,3-Bis-(O-geranylgeranyl)-sn-glycerol 1-phosphate <=> Diphosphate + CDP-2,3-bis-(O-geranylgeranyl)-sn-glycerol (R08966, EC 2.7.7.67). Catalysed by CDP-2,3-bis-(O-geranylgeranyl)-sn-glycerol synthase: MTH_832.
  CDP-2,3-bis-(O-geranylgeranyl)-sn-glycerol <=> 2,3-Bis-(O-geranylgeranyl)-sn-glycero-1-phospho-L-serine. CDP-2,3-bis-(O-geranylgeranyl)-sn-glycerol + L-Serine <=> CMP + 2,3-Bis-(O-geranylgeranyl)-sn-glycero-1-phospho-L-serine (R10255, EC 2.7.8.38). Catalysed by archaetidylserine synthase: MTH_1027.
  2,3-Bis-(O-geranylgeranyl)-sn-glycerol 1-phosphate <=> 2,3-Bis-(O-phytanyl)-sn-glycerol 1-phosphate. 2,3-Bis-(O-phytanyl)-sn-glycerol 1-phosphate + 8 NAD+ <=> 2,3-Bis-(O-geranylgeranyl)-sn-glycerol 1-phosphate + 8 NADH + 8 H+ (R10325, EC 1.3.1.101). Catalysed by digeranylgeranylglycerophospholipid reductase: MTH_1718, MTH_277.
  2,3-Bis-(O-geranylgeranyl)-sn-glycerol 1-phosphate <=> 2,3-Bis-(O-phytanyl)-sn-glycerol 1-phosphate. 2,3-Bis-(O-phytanyl)-sn-glycerol 1-phosphate + 8 NADP+ <=> 2,3-Bis-(O-geranylgeranyl)-sn-glycerol 1-phosphate + 8 NADPH + 8 H+ (R10326, EC 1.3.1.101). Catalysed by digeranylgeranylglycerophospholipid reductase: MTH_1718, MTH_277.
  2,3-Bis-(O-geranylgeranyl)-sn-glycerol 1-phosphate <=> 2,3-Bis-(O-phytanyl)-sn-glycerol 1-phosphate. 2,3-Bis-(O-phytanyl)-sn-glycerol 1-phosphate + Acceptor <=> 2,3-Bis-(O-geranylgeranyl)-sn-glycerol 1-phosphate + Reduced acceptor (R10331, EC 1.3.7.11). Catalysed by digeranylgeranylglycerophospholipid reductase: MTH_1718, MTH_277.
  Glycerone phosphate <=> sn-Glycerol 1-phosphate. sn-Glycerol 1-phosphate + NADP+ <=> Glycerone phosphate + NADPH + H+ (R05680, EC 1.1.1.261). Catalysed by glycerol-1-phosphate dehydrogenase [NAD(P)+]: MTH_610.
  Pyruvate <=> Phosphoenolpyruvate. ATP + Pyruvate + H2O <=> AMP + Phosphoenolpyruvate + Orthophosphate (R00199, EC 2.7.9.2). Catalysed by pyruvate, water dikinase: MTH_1118.
  Pyruvate <=> Acetyl-CoA. Pyruvate + CoA + NAD+ <=> Acetyl-CoA + CO2 + NADH + H+ (R00209, EC 1.2.1.104). Catalysed by dihydrolipoyl dehydrogenase: MTH_1648.
  Pyruvate <=> Acetyl-CoA. 2 Reduced ferredoxin + Acetyl-CoA + CO2 + 2 H+ <=> 2 Oxidized ferredoxin + Pyruvate + CoA (R01196, EC 1.2.7.1, 1.2.7.11). Catalysed by pyruvate ferredoxin oxidoreductase alpha subunit: MTH_1739; pyruvate ferredoxin oxidoreductase beta subunit: MTH_1738; pyruvate ferredoxin oxidoreductase gamma subunit: MTH_1740; 2-oxoglutarate/2-oxoacid ferredoxin oxidoreductase subunit alpha: MTH_1033, MTH_536; 2-oxoglutarate/2-oxoacid ferredoxin oxidoreductase subunit beta: MTH_1034, MTH_537.
  4-Coumarate <=> 4-Hydroxystyrene. 4-Coumarate <=> 4-Hydroxystyrene + CO2 (R02952, EC 4.1.1.102). Catalysed by flavin prenyltransferase: MTH_147.
  L-Tyrosine <=> 3-(4-Hydroxyphenyl)pyruvate. L-Tyrosine + 2-Oxoglutarate <=> 3-(4-Hydroxyphenyl)pyruvate + L-Glutamate (R00734, EC 2.6.1.1, 2.6.1.9). Catalysed by aspartate aminotransferase: MTH_1894; histidinol-phosphate aminotransferase: MTH_1587.
  L-Tyrosine <=> Tyramine. L-Tyrosine <=> Tyramine + CO2 (R00736, EC 4.1.1.25). Catalysed by tyrosine decarboxylase / aspartate 1-decarboxylase: MTH_1116.
  2-Oxoglutarate <=> (R)-2-Hydroxybutane-1,2,4-tricarboxylate. Acetyl-CoA + H2O + 2-Oxoglutarate <=> (R)-2-Hydroxybutane-1,2,4-tricarboxylate + CoA (R00271, EC 2.3.3.14). Catalysed by methanogen homocitrate synthase: MTH_1630.
  (R)-2-Hydroxybutane-1,2,4-tricarboxylate <=> (Z)-But-1-ene-1,2,4-tricarboxylate. (R)-2-Hydroxybutane-1,2,4-tricarboxylate <=> (Z)-But-1-ene-1,2,4-tricarboxylate + H2O (R03444, EC 4.2.1.114). Catalysed by methanogen homoaconitase large subunit: MTH_1631; methanogen homoaconitase small subunit: MTH_829.
  2-Oxoglutarate <=> Succinyl-CoA. 2 Reduced ferredoxin + Succinyl-CoA + CO2 + 2 H+ <=> 2 Oxidized ferredoxin + 2-Oxoglutarate + CoA (R01197, EC 1.2.7.11, 1.2.7.3). Catalysed by 2-oxoglutarate/2-oxoacid ferredoxin oxidoreductase subunit alpha: MTH_1033, MTH_536; 2-oxoglutarate/2-oxoacid ferredoxin oxidoreductase subunit beta: MTH_1034, MTH_537; 2-oxoglutarate ferredoxin oxidoreductase subunit delta: MTH_1032; 2-oxoglutarate ferredoxin oxidoreductase subunit gamma: MTH_1035.
  2-Oxoglutarate <=> Succinyl-CoA. 2-Oxoglutarate + CoA + NAD+ <=> Succinyl-CoA + CO2 + NADH + H+ (R08549, EC 1.2.1.105). Catalysed by dihydrolipoyl dehydrogenase: MTH_1648.
  L-Glutamate <=> N-Acetyl-L-glutamate. Acetyl-CoA + L-Glutamate <=> CoA + N-Acetyl-L-glutamate (R00259, EC 2.3.1.1). Catalysed by glutamate N-acetyltransferase / amino-acid N-acetyltransferase: MTH_182.
  N-Acetyl-L-glutamate <=> N-Acetyl-L-glutamate 5-phosphate. ATP + N-Acetyl-L-glutamate <=> ADP + N-Acetyl-L-glutamate 5-phosphate (R02649, EC 2.7.2.8). Catalysed by acetylglutamate kinase: MTH_183.
  Protoporphyrin <=> Magnesium protoporphyrin. ATP + Protoporphyrin + Magnesium cation + H2O <=> ADP + Orthophosphate + Magnesium protoporphyrin + 2 H+ (R03877, EC 6.6.1.1). Catalysed by magnesium chelatase subunit D: MTH_451, MTH_555; magnesium chelatase subunit I: MTH_556.
  3-Phospho-D-glycerate <=> 3-Phospho-D-glyceroyl phosphate. ATP + 3-Phospho-D-glycerate <=> ADP + 3-Phospho-D-glyceroyl phosphate (R01512, EC 2.7.2.3). Catalysed by phosphoglycerate kinase: MTH_1042.
  3-Phospho-D-glycerate <=> 3-Phosphonooxypyruvate. 3-Phospho-D-glycerate + NAD+ <=> 3-Phosphonooxypyruvate + NADH + H+ (R01513, EC 1.1.1.95). Catalysed by D-3-phosphoglycerate dehydrogenase / 2-oxoglutarate reductase: MTH_970.
  L-Serine <=> O-Phospho-L-serine. O-Phospho-L-serine + H2O <=> L-Serine + Orthophosphate (R00582, EC 3.1.3.3). Catalysed by phosphoserine phosphatase: MTH_1626.
  2-(2'-Methylthio)ethylmalic acid <=> 3-(2'-Methylthio)ethylmalic acid (R08620, EC 4.2.1.170). Catalysed by 3-isopropylmalate/(R)-2-methylmalate dehydratase large subunit: MTH_1386.
  2-Oxo-5-methylthiopentanoic acid <=> Homomethionine. 2-Oxo-5-methylthiopentanoic acid + L-Amino acid <=> Homomethionine + 2-Oxo acid (R08622, EC 2.6.1.-). Catalysed by branched-chain amino acid aminotransferase: MTH_1430.
  L-Homocysteine <=> L-Methionine. 5-Methyltetrahydropteroyltri-L-glutamate + L-Homocysteine <=> Tetrahydropteroyltri-L-glutamate + L-Methionine (R04405, EC 2.1.1.14). Catalysed by 5-methyltetrahydropteroyltriglutamate--homocysteine methyltransferase: MTH_775.
  2-Phospho-D-glycerate <=> Phosphoenolpyruvate. 2-Phospho-D-glycerate <=> Phosphoenolpyruvate + H2O (R00658, EC 4.2.1.11). Catalysed by enolase 1/2/3: MTH_43.
  2-Phospho-D-glycerate <=> 3-Phospho-D-glycerate (R01518, EC 5.4.2.12). Catalysed by 2,3-bisphosphoglycerate-independent phosphoglycerate mutase: MTH_1591, MTH_418.
  Ammonia <=> L-Glutamine. L-Glutamine + H2O <=> L-Glutamate + Ammonia (R00256, EC 3.5.1.2, 6.3.5.5). Catalysed by carbamoyl-phosphate synthase large subunit: MTH_996, MTH_997; carbamoyl-phosphate synthase small subunit: MTH_998; phosphoribosylformylglycinamidine synthase subunit PurQ / glutaminase: MTH_168.
  L-Proline <=> (S)-1-Pyrroline-5-carboxylate. L-Proline + NAD+ <=> (S)-1-Pyrroline-5-carboxylate + NADH + H+ (R01248, EC 1.5.1.2). Catalysed by pyrroline-5-carboxylate reductase: MTH_897.
  L-Proline <=> (S)-1-Pyrroline-5-carboxylate. L-Proline + NADP+ <=> (S)-1-Pyrroline-5-carboxylate + NADPH + H+ (R01251, EC 1.5.1.2). Catalysed by pyrroline-5-carboxylate reductase: MTH_897.
  ADP <=> ATP. ATP + H2O <=> ADP + Orthophosphate (R00086, EC 3.6.1.15). Catalysed by nucleoside-triphosphatase: MTH_1068.
  Phosphatidylserine <=> Phosphatidylethanolamine. Phosphatidylserine <=> Phosphatidylethanolamine + CO2 (R02055, EC 4.1.1.65). Catalysed by phosphatidylserine decarboxylase: MTH_1026.
  ADP <=> ATP. ATP + NDP <=> ADP + Nucleoside triphosphate (R00331, EC 2.7.4.6). Catalysed by nucleoside-diphosphate kinase: MTH_258.
  N-Acetyl-L-glutamate 5-semialdehyde <=> N-Acetyl-L-glutamate 5-phosphate. N-Acetyl-L-glutamate 5-semialdehyde + Orthophosphate + NADP+ <=> N-Acetyl-L-glutamate 5-phosphate + NADPH + H+ (R03443, EC 1.2.1.38). Catalysed by N-acetyl-gamma-glutamyl-phosphate reductase: MTH_846.
  sn-Glycerol 3-phosphate <=> Glycerone phosphate. sn-Glycerol 3-phosphate + NAD+ <=> Glycerone phosphate + NADH + H+ (R00842, EC 1.1.1.94). Catalysed by glycerol-3-phosphate dehydrogenase (NAD(P)+): MTH_368.
  sn-Glycerol 3-phosphate <=> Glycerone phosphate. sn-Glycerol 3-phosphate + NADP+ <=> Glycerone phosphate + NADPH + H+ (R00844, EC 1.1.1.94). Catalysed by glycerol-3-phosphate dehydrogenase (NAD(P)+): MTH_368.
  D-Fructose 1,6-bisphosphate <=> Glycerone phosphate + D-Glyceraldehyde 3-phosphate (R01068, EC 4.1.2.13). Catalysed by fructose 1,6-bisphosphate aldolase/phosphatase: MTH_1686; fructose-bisphosphate aldolase / 2-amino-3,7-dideoxy-D-threo-hept-6-ulosonate synthase: MTH_579.
  D-Glyceraldehyde 3-phosphate <=> Glycerone phosphate (R01015, EC 5.3.1.1). Catalysed by triosephosphate isomerase (TIM): MTH_1041.
  D-Glyceraldehyde 3-phosphate <=> 3-Phospho-D-glyceroyl phosphate. D-Glyceraldehyde 3-phosphate + Orthophosphate + NAD+ <=> 3-Phospho-D-glyceroyl phosphate + NADH + H+ (R01061, EC 1.2.1.59). Catalysed by glyceraldehyde-3-phosphate dehydrogenase (NAD(P)+) (phosphorylating): MTH_1009.
  D-Glyceraldehyde 3-phosphate <=> 3-Phospho-D-glyceroyl phosphate. D-Glyceraldehyde 3-phosphate + Orthophosphate + NADP+ <=> 3-Phospho-D-glyceroyl phosphate + NADPH + H+ (R01063, EC 1.2.1.59). Catalysed by glyceraldehyde-3-phosphate dehydrogenase (NAD(P)+) (phosphorylating): MTH_1009.
  D-Ribose 5-phosphate <=> 5-Phospho-alpha-D-ribose 1-diphosphate. ATP + D-Ribose 5-phosphate <=> AMP + 5-Phospho-alpha-D-ribose 1-diphosphate (R01049, EC 2.7.6.1). Catalysed by ribose-phosphate pyrophosphokinase: MTH_784.
  D-Ribose 5-phosphate <=> D-Ribulose 5-phosphate (R01056, EC 5.3.1.6). Catalysed by ribose 5-phosphate isomerase A: MTH_608.
  D-Fructose 6-phosphate <=> D-Fructose 1,6-bisphosphate. D-Fructose 1,6-bisphosphate + H2O <=> D-Fructose 6-phosphate + Orthophosphate (R00762, EC 3.1.3.11). Catalysed by fructose 1,6-bisphosphate aldolase/phosphatase: MTH_1686.
  L-Aspartate 4-semialdehyde + 6-Deoxy-5-ketofructose 1-phosphate <=> 2-Amino-3,7-dideoxy-D-threo-hept-6-ulosonic acid. L-Aspartate 4-semialdehyde + 6-Deoxy-5-ketofructose 1-phosphate <=> 2-Amino-3,7-dideoxy-D-threo-hept-6-ulosonic acid + Hydroxypyruvaldehyde phosphate (R08568, EC 2.2.1.10). Catalysed by fructose-bisphosphate aldolase / 2-amino-3,7-dideoxy-D-threo-hept-6-ulosonate synthase: MTH_579.
  2-Amino-3,7-dideoxy-D-threo-hept-6-ulosonic acid <=> 3-Dehydroquinate. 2-Amino-3,7-dideoxy-D-threo-hept-6-ulosonic acid + H2O + NAD+ <=> 3-Dehydroquinate + Ammonia + NADH + H+ (R08569, EC 1.4.1.24). Catalysed by 3-dehydroquinate synthase II: MTH_580.
  2-Oxoadipate <=> Glutaryl-CoA. 2-Oxoadipate + CoA + NAD+ <=> Glutaryl-CoA + CO2 + NADH + H+ (R01933, EC 1.2.1.-). Catalysed by dihydrolipoyl dehydrogenase: MTH_1648.
  Sirohydrochlorin <=> Nickel-sirohydrochlorin. Sirohydrochlorin + Nickel(2+) <=> Nickel-sirohydrochlorin + 2 H+ (R11626, EC 4.99.1.11). Catalysed by sirohydrochlorin cobalto/nickelchelatase: MTH_1397.
  Nickel-sirohydrochlorin a,c-diamide <=> 15,17(3)-Seco-F430-17(3)-acid. ATP + Nickel-sirohydrochlorin a,c-diamide + 3 Reduced acceptor + H2O <=> ADP + Orthophosphate + 15,17(3)-Seco-F430-17(3)-acid + 3 Acceptor (R11628, EC 6.3.3.7). Catalysed by Ni-sirohydrochlorin a,c-diamide reductive cyclase subunit CfbC: MTH_643; Ni-sirohydrochlorin a,c-diamide reductive cyclase subunit CfbD: MTH_1522.
  15,17(3)-Seco-F430-17(3)-acid <=> Coenzyme F430. 15,17(3)-Seco-F430-17(3)-acid + ATP <=> Coenzyme F430 + ADP + Orthophosphate (R11629, EC 6.4.1.9). Catalysed by coenzyme F430 synthetase: MTH_873.
  Indole <=> L-Tryptophan. L-Serine + Indole <=> L-Tryptophan + H2O (R00674, EC 4.2.1.20). Catalysed by tryptophan synthase alpha chain: MTH_1660; tryptophan synthase beta chain: MTH_1659; tryptophan synthase beta chain: MTH_1476.
  L-Arginine <=> Agmatine. L-Arginine <=> Agmatine + CO2 (R00566, EC 4.1.1.19). Catalysed by arginine decarboxylase: MTH_870.
  Agmatine <=> Putrescine. Agmatine + H2O <=> Putrescine + Urea (R01157, EC 3.5.3.11). Catalysed by agmatinase: MTH_868.
  Prephenate <=> 3-(4-Hydroxyphenyl)pyruvate. Prephenate + NAD+ <=> 3-(4-Hydroxyphenyl)pyruvate + CO2 + NADH + H+ (R01728, EC 1.3.1.12). Catalysed by prephenate dehydrogenase: MTH_1640.
  (S)-Malate <=> Fumarate. (S)-Malate <=> Fumarate + H2O (R01082, EC 4.2.1.2). Catalysed by fumarate hydratase subunit alpha: MTH_1735, MTH_963; fumarate hydratase subunit beta: MTH_1115, MTH_1910.
  D-Glucose 1-phosphate <=> alpha-D-Glucose 6-phosphate (R00959, EC 5.4.2.2). Catalysed by phosphomannomutase / phosphoglucomutase: MTH_1584.
  D-Glucose 1-phosphate <=> D-Glucose 6-phosphate (R08639, EC 5.4.2.2). Catalysed by phosphomannomutase / phosphoglucomutase: MTH_1584.
  D-Glucose 6-phosphate <=> 1D-myo-Inositol 3-phosphate (R07324, EC 5.5.1.4). Catalysed by myo-inositol-1-phosphate synthase: MTH_1105.
  1D-myo-Inositol 3-phosphate <=> myo-Inositol. 1D-myo-Inositol 3-phosphate + H2O <=> myo-Inositol + Orthophosphate (R01187, EC 3.1.3.25). Catalysed by myo-inositol-1(or 4)-monophosphatase: MTH_871.
  L-Homoserine <=> O-Succinyl-L-homoserine. Succinyl-CoA + L-Homoserine <=> CoA + O-Succinyl-L-homoserine (R01777, EC 2.3.1.46). Catalysed by homoserine O-acetyltransferase/O-succinyltransferase: MTH_1820.
  Succinate <=> Succinyl-CoA. ATP + Succinate + CoA <=> ADP + Orthophosphate + Succinyl-CoA (R00405, EC 6.2.1.5). Catalysed by succinyl-CoA synthetase alpha subunit: MTH_563; succinyl-CoA synthetase beta subunit: MTH_1036.
  Succinate <=> Fumarate. Fumarate + Coenzyme M + Coenzyme B <=> Succinate + Coenzyme M 7-mercaptoheptanoylthreonine-phosphate heterodisulfide (R10660, EC 1.3.4.1). Catalysed by fumarate reductase (CoM/CoB) subunit A: MTH_1502; fumarate reductase (CoM/CoB) subunit B: MTH_1850.
  AMP <=> ADP. ATP + AMP <=> 2 ADP (R00127, EC 2.7.4.3). Catalysed by adenylate kinase: MTH_1663, MTH_27; adenylate kinase: MTH_1619.
  IMP <=> 1-(5'-Phosphoribosyl)-5-formamido-4-imidazolecarboxamide. IMP + H2O <=> 1-(5'-Phosphoribosyl)-5-formamido-4-imidazolecarboxamide (R01127, EC 3.5.4.10). Catalysed by IMP cyclohydrolase: MTH_1020.
  IMP <=> Xanthosine 5'-phosphate. IMP + NAD+ + H2O <=> Xanthosine 5'-phosphate + NADH + H+ (R01130, EC 1.1.1.205). Catalysed by IMP dehydrogenase: MTH_142.
  Xanthosine 5'-phosphate <=> Xanthosine. Xanthosine 5'-phosphate + H2O <=> Xanthosine + Orthophosphate (R02719, EC 3.1.3.5). Catalysed by 5'/3'-nucleotidase: MTH_1435.
  L-Asparagine <=> L-Aspartate. ATP + L-Aspartate + L-Glutamine + H2O <=> AMP + Diphosphate + L-Asparagine + L-Glutamate (R00578, EC 6.3.5.4). Catalysed by asparagine synthase (glutamine-hydrolysing): MTH_414.
  5-Phosphoribosylamine <=> 5-Phospho-alpha-D-ribose 1-diphosphate. 5-Phosphoribosylamine + Diphosphate + L-Glutamate <=> L-Glutamine + 5-Phospho-alpha-D-ribose 1-diphosphate + H2O (R01072, EC 2.4.2.14). Catalysed by amidophosphoribosyltransferase: MTH_646.
  L-Leucine <=> 4-Methyl-2-oxopentanoate. L-Leucine + 2-Oxoglutarate <=> 4-Methyl-2-oxopentanoate + L-Glutamate (R01090, EC 2.6.1.42). Catalysed by branched-chain amino acid aminotransferase: MTH_1430.
  Homoisocitrate <=> 2-Oxoadipate. Homoisocitrate + NAD+ <=> 2-Oxoadipate + CO2 + NADH + H+ (R01934, EC 1.1.1.87). Catalysed by methanogen homoisocitrate dehydrogenase: MTH_184.
  N-Acetylornithine <=> N-Acetyl-L-glutamate 5-semialdehyde. N-Acetylornithine + 2-Oxoglutarate <=> N-Acetyl-L-glutamate 5-semialdehyde + L-Glutamate (R02283, EC 2.6.1.11). Catalysed by acetylornithine/N-succinyldiaminopimelate aminotransferase: MTH_1337.
  5-Phosphoribosylamine <=> 5'-Phosphoribosylglycinamide. ATP + 5-Phosphoribosylamine + Glycine <=> ADP + Orthophosphate + 5'-Phosphoribosylglycinamide (R04144, EC 6.3.4.13). Catalysed by phosphoribosylamine---glycine ligase: MTH_1445.
  5'-Phosphoribosyl-N-formylglycinamide <=> 2-(Formamido)-N1-(5'-phosphoribosyl)acetamidine. ATP + 5'-Phosphoribosyl-N-formylglycinamide + L-Glutamine + H2O <=> ADP + Orthophosphate + 2-(Formamido)-N1-(5'-phosphoribosyl)acetamidine + L-Glutamate (R04463, EC 6.3.5.3). Catalysed by phosphoribosylformylglycinamidine synthase subunit PurS: MTH_169; phosphoribosylformylglycinamidine synthase subunit PurQ / glutaminase: MTH_168; phosphoribosylformylglycinamidine synthase subunit PurL: MTH_1374.
  2-(Formamido)-N1-(5'-phosphoribosyl)acetamidine <=> Aminoimidazole ribotide. ATP + 2-(Formamido)-N1-(5'-phosphoribosyl)acetamidine <=> ADP + Orthophosphate + Aminoimidazole ribotide (R04208, EC 6.3.3.1). Catalysed by phosphoribosylformylglycinamidine cyclo-ligase: MTH_1204.
  5-Carboxyamino-1-(5-phospho-D-ribosyl)imidazole <=> 1-(5-Phospho-D-ribosyl)-5-amino-4-imidazolecarboxylate (R07405, EC 5.4.99.18). Catalysed by 5-(carboxyamino)imidazole ribonucleotide mutase: MTH_1393.
  1-(5-Phospho-D-ribosyl)-5-amino-4-imidazolecarboxylate <=> 1-(5'-Phosphoribosyl)-5-amino-4-(N-succinocarboxamide)-imidazole. ATP + 1-(5-Phospho-D-ribosyl)-5-amino-4-imidazolecarboxylate + L-Aspartate <=> ADP + Orthophosphate + 1-(5'-Phosphoribosyl)-5-amino-4-(N-succinocarboxamide)-imidazole (R04591, EC 6.3.2.6). Catalysed by phosphoribosylaminoimidazole-succinocarboxamide synthase: MTH_170.
  1-(5'-Phosphoribosyl)-5-amino-4-(N-succinocarboxamide)-imidazole <=> 1-(5'-Phosphoribosyl)-5-amino-4-imidazolecarboxamide. 1-(5'-Phosphoribosyl)-5-amino-4-(N-succinocarboxamide)-imidazole <=> Fumarate + 1-(5'-Phosphoribosyl)-5-amino-4-imidazolecarboxamide (R04559, EC 4.3.2.2). Catalysed by adenylosuccinate lyase: MTH_1537.
  1-(5'-Phosphoribosyl)-5-amino-4-imidazolecarboxamide <=> 1-(5'-Phosphoribosyl)-5-formamido-4-imidazolecarboxamide. Formate + ATP + 1-(5'-Phosphoribosyl)-5-amino-4-imidazolecarboxamide <=> ADP + Orthophosphate + 1-(5'-Phosphoribosyl)-5-formamido-4-imidazolecarboxamide (R06975, EC 6.3.4.23). Catalysed by 5-formaminoimidazole-4-carboxamide-1-(beta)-D-ribofuranosyl 5'-monophosphate synthetase: MTH_1201.
  Homoisocitrate <=> (Z)-But-1-ene-1,2,4-tricarboxylate. Homoisocitrate <=> (Z)-But-1-ene-1,2,4-tricarboxylate + H2O (R04371, EC 4.2.1.114). Catalysed by methanogen homoaconitase large subunit: MTH_1631; methanogen homoaconitase small subunit: MTH_829.
  UDP-glucose <=> D-Glucose 1-phosphate. UTP + D-Glucose 1-phosphate <=> Diphosphate + UDP-glucose (R00289, EC 2.7.7.9). Catalysed by UTP--glucose-1-phosphate uridylyltransferase: MTH_634.
  UDP-glucose <=> alpha,alpha'-Trehalose 6-phosphate. UDP-glucose + alpha-D-Glucose 6-phosphate <=> UDP + alpha,alpha'-Trehalose 6-phosphate (R02737, EC 2.4.1.15). Catalysed by trehalose 6-phosphate synthase: MTH_1757.
  alpha,alpha'-Trehalose 6-phosphate <=> alpha,alpha-Trehalose. alpha,alpha'-Trehalose 6-phosphate + H2O <=> alpha,alpha-Trehalose + Orthophosphate (R02778, EC 3.1.3.12). Catalysed by trehalose 6-phosphate phosphatase: MTH_1760.
  Prephytoene diphosphate <=> all-trans-Phytoene + Diphosphate (R07270, EC 2.5.1.32). Catalysed by 15-cis-phytoene synthase: MTH_1808.
  Enzyme N6-(dihydrolipoyl)lysine + NAD+ <=> Enzyme N6-(lipoyl)lysine + NADH + H+ (R07618, EC 1.8.1.4). Catalysed by dihydrolipoyl dehydrogenase: MTH_1648.

[Other genes on the map]
  MTH_867: conserved protein [K28013; EC 4.3.1.12]

[Modules complete in this genome]
  Lysine biosynthesis, DAP aminotransferase pathway, aspartate => lysine (M00527)
  Valine/isoleucine biosynthesis, pyruvate => valine / 2-oxobutanoate => isoleucine (M00019)
  Tryptophan biosynthesis, chorismate => tryptophan (M00023)
  C10-C20 isoprenoid biosynthesis, bacteria (M00364)
  C10-C20 isoprenoid biosynthesis, archaea (M00365)
  Leucine biosynthesis, 2-oxoisovalerate => 2-oxoisocaproate (M00432)
  C5 isoprenoid biosynthesis, mevalonate pathway, archaea (M00849)
  dTDP-L-Rha biosynthesis, Glc-1P => dTDP-L-Rha (M00793)
  Bacterioruberin biosynthesis, archaea, lycopene => bacterioruberin (M01041)

[Related pathways]
  Glycolysis / Gluconeogenesis; Citrate cycle (TCA cycle); Pentose phosphate pathway; Arginine biosynthesis; Purine metabolism; Alanine, aspartate and glutamate metabolism; Glycine, serine and threonine metabolism; Monobactam biosynthesis; Cysteine and methionine metabolism; Valine, leucine and isoleucine degradation; Valine, leucine and isoleucine biosynthesis; Lysine biosynthesis; Histidine metabolism; Tryptophan metabolism; Phenylalanine, tyrosine and tryptophan biosynthesis; Novobiocin biosynthesis; Starch and sucrose metabolism; Streptomycin biosynthesis; Polyketide sugar unit biosynthesis; Acarbose and validamycin biosynthesis; Glycerophospholipid metabolism; Glyoxylate and dicarboxylate metabolism; Butanoate metabolism; Riboflavin metabolism; Pantothenate and CoA biosynthesis; Porphyrin metabolism; Terpenoid backbone biosynthesis; Carotenoid biosynthesis; Biosynthesis of various plant secondary metabolites
